One subsystem of P2_A5 (Mvgnu/glyclact), a genome-scale metabolic model of an organism or community that the file does not name: 3 reactions and 3 genes.
The model file names no subsystems; reactions are grouped by the subsystem or pathway that their identifiers have in BiGG, VMH, KEGG or MetaCyc, so a group may be only a fragment of its pathway.

1. 1,3-propanediol dehydrogenase, EC 1.1.1.202
   3-Hydroxypropanal + H+ + NADH <=> 1,3-Propanediol + NAD+  (cytosol)
   Genes: AIJAFFKC_01384
   Rhea 23188, 23189; KEGG R03119; MetaNetX MNXR94691

2. Isobutyryl-CoA mutase, EC 5.4.99.13
   Butanoyl-CoA <=> Isobutyryl-CoA  (cytosol)
   Rhea 13141, 13142; KEGG R01181; MetaNetX MNXR100777

3. Inositol 2-dehydrogenase, EC 1.1.1.18
   Myo-Inositol + NAD+ => 2-Inosose + H+ + NADH  (cytosol)
   Genes: AIJAFFKC_00875 or AIJAFFKC_01612
   Rhea 16949, 16950; KEGG R01183; MetaNetX MNXR100842

Genes: AIJAFFKC_01384, AIJAFFKC_00875, AIJAFFKC_01612

Subsystem: Central Metabolism